Porphyrin and chlorophyll metabolism in Lactobacillus crispatus
Subsystem of Lactobacillus crispatus strain VMC3 (Tjmoutinho/Lactobacillus), a genome-scale metabolic model of Lactobacillus crispatus. It holds 15 reactions and 1 gene.
The model file names no subsystems; reactions are grouped by the subsystem or pathway that their identifiers have in BiGG, VMH, KEGG or MetaCyc, so a group may be only a fragment of its pathway.

1. L-Glutamate:tRNA(Glu) ligase (AMP-forming) (rxn06937_c), EC 6.1.1.17, 6.1.1.24
   ATP + L-Glutamate + tRNA-Glu -> PPi + AMP + H+ + L-Glutamyl-tRNA-Glu  (cytosol)
   Genes: 47770_._28_._peg_._223

2. protoheme ferro-lyase (protoporphyrin-forming) (rxn00224_c), EC 4.99.1.1
   Heme + 2 H+ -> Protoporphyrin + Fe2+  (cytosol)

3. Protoporphyrinogen-IX:oxygen oxidoreductase (rxn02304_c), EC 1.3.3.4
   6 H2O + 2 Protoporphyrin -> 3 O2 + 2 ProtoporphyrinogenIX  (cytosol)

4. Coproporphyrinogen:oxygen oxidoreductase(decarboxylating) (rxn02303_c), EC 1.3.3.3
   2 H2O + 2 CO2 + ProtoporphyrinogenIX -> O2 + 2 H+ + CoproporphyrinogenIII  (cytosol)

5. Uroporphyrinogen-III carboxy-lyase (rxn02288_c), EC 4.1.1.37
   4 CO2 + CoproporphyrinogenIII -> 4 H+ + UroporphyrinogenIII  (cytosol)

6. S-Adenosyl-L-methionine:uroporphyrin-III C-methyltransferase (rxn02287_c), EC 2.1.1.107
   2 S-Adenosyl-L-methionine + UroporphyrinogenIII -> 2 S-Adenosyl-homocysteine + H+ + Precorrin 2  (cytosol)

7. S-Adenosyl-L-methionine:uroporphyrin-III C-methyltransferase (rxn02774_c), EC 1.3.1.76
   NAD + Precorrin 2 -> NADH + 2 H+ + Sirohydrochlorin  (cytosol)

8. S-Adenosyl-L-methionine:uroporphyrin-III C-methyltransferase (rxn02056_c), EC 4.99.1.4
   Sirohydrochlorin + Fe2+ -> 2 H+ + Siroheme  (cytosol)

9. ATP:cobinamide Cobeta-adenosyltransferase (rxn05029_c), EC 2.5.1.17
   ATP + H+ + Cobinamide -> Triphosphate + Adenosyl cobinamide  (cytosol)

10. rxn04413 (rxn04413_c), EC 2.7.1.156
   GTP + Adenosyl cobinamide -> GDP + H+ + Adenosyl cobinamide phosphate  (cytosol)

11. Adenosyl cobinamide phosphate guanyltransferase (rxn03537_c), EC 2.7.7.62
   GTP + Adenosyl cobinamide phosphate -> PPi + H+ + Adenosylcobinamide-GDP  (cytosol)

12. Adenosylcobalamin 5'-phosphate synthase (rxn03538_c), EC 2.7.8.26
   alpha-Ribazole + Adenosylcobinamide-GDP -> H+ + GMP + Calomide  (cytosol)

13. Nicotinate-nucleotide:dimethylbenzimidazole phospho-D-ribosyltransferase (rxn02897_c), EC 2.4.2.21
   Nicotinate ribonucleotide + Dimethylbenzimidazole -> H+ + Niacin + alpha-Ribazole 5'-phosphate  (cytosol)

14. alpha-ribazole 5-phosphate phosphatase (rxn03150_c), EC 3.1.3.73
   H2O + alpha-Ribazole 5'-phosphate -> Phosphate + alpha-Ribazole  (cytosol)

15. Fe(II):oxygen oxidoreductase (rxn00056_c), EC 1.16.3.1
   2 H2O + 4 fe3 -> O2 + 4 H+ + 4 Fe2+  (cytosol)